901.0 (lanl/friendlyNets): Lysine biosynthesis
Organism: Desulfovibrio piger
14 reactions and 9 genes.
The model file names no subsystems; reactions are grouped by the subsystem or pathway that their identifiers have in BiGG, VMH, KEGG or MetaCyc, so a group may be only a fragment of its pathway.

1. L-aspartate-4-semialdehyde hydro-lyase [adding pyruvate and cyclizing; (2S,4S)-4-hydroxy-2,3,4,5-tetrahydrodipicolinate-forming] (rxn40037_c0), EC 4.3.3.7
   Pyruvate + L-Aspartate4-semialdehyde ⇌ (2S,4S)-4-Hydroxy-2,3,4,5-tetrahydrodipicolinate + H2O + H+  (cytosol)
   Genes: SFV72096.1

2. 2,3,4,5-tetrahydrodipicolinate:NADP+ 4-oxidoreductase (rxn39452_c0)
   H2O + NADP + tetrahydrodipicolinate ⇌ NADPH + H+ + (2S,4S)-4-Hydroxy-2,3,4,5-tetrahydrodipicolinate  (cytosol)
   Genes: SFV72491.1

3. 2,3,4,5-tetrahydrodipicolinate:NAD+ 4-oxidoreductase (rxn39451_c0), EC 1.17.1.8
   H2O + NAD + tetrahydrodipicolinate ⇌ NADH + H+ + (2S,4S)-4-Hydroxy-2,3,4,5-tetrahydrodipicolinate  (cytosol)
   Genes: SFV72491.1

4. LL-2,6-Diaminoheptanedioate 2-epimerase (rxn01974_c0), EC 5.1.1.7
   LL-2,6-Diaminopimelate ⇌ meso-2,6-Diaminopimelate  (cytosol)
   Genes: SFV72240.1 or SFV74120.1

5. UDP-N-acetylmuramoyl-L-alanyl-D-glutamate:(L)-meso-2,6-diaminoheptanedioate gamma-ligase (ADP-forming) (rxn02011_c0), EC 6.3.2.13
   UDP-N-acetylmuramoyl-L-alanyl-D-glutamate + ATP + meso-2,6-Diaminopimelate → UDP-N-acetylmuramoyl-L-alanyl-D-gamma-glutamyl-meso-2-6-diaminopimelate + ADP + Phosphate + H+  (cytosol)
   Genes: SFV72775.1

6. UDP-N-acetylmuramoyl-L-alanyl-D-glutamyl-meso-2,6-diaminoheptanedioate:D-alanyl-D-alanine ligase(ADP-forming) (rxn03164_c0), EC 6.3.2.10, 6.3.2.15
   ATP + Ala-Ala + UDP-N-acetylmuramoyl-L-alanyl-D-gamma-glutamyl-meso-2-6-diaminopimelate → ADP + Phosphate + H+ + UDP-N-acetylmuramoyl-L-alanyl-D-glutamyl-6-carboxy-L-lysyl-D-alanyl- D-alanine  (cytosol)
   Genes: SFV72774.1

7. meso-2,6-diaminoheptanedioate:NADP+ oxidoreductase (deaminating) (rxn01991_c0), EC 1.4.1.16
   H2O + NADP + meso-2,6-Diaminopimelate ⇌ L-2-Amino-6-oxopimelate + NADPH + NH3 + H+  (cytosol)
   Genes: SFV73352.1

8. rxn03012 (rxn03012_c0), EC 3.5.99.-
   L-2-Amino-6-oxopimelate → H2O + H+ + tetrahydrodipicolinate  (cytosol)

9. 2,3,4,5-Tetrahydrodipicolinate:NADP+ oxidoreductase (rxn02929_c0), EC 1.3.1.26
   NADP + tetrahydrodipicolinate ⇌ NADPH + H+ + Dihydrodipicolinate  (cytosol)
   Genes: SFV72491.1

10. Acetyl-CoA:L-2,3,4,5-tetrahydrodipicolinate N2-acetyltransferase (rxn03030_c0), EC 2.3.1.89
   H2O + Acetyl-CoA + tetrahydrodipicolinate → CoA + L-2-Acetamido-6-oxopimelate  (cytosol)

11. Acetyl-L,L-diaminopimelate aminotransferase (rxn03086_c0), EC 2.6.1.-
   L-2-Acetamido-6-oxopimelate + L-Glutamate → N-acetyl-LL-2,6-diaminopimelate + 2-Oxoglutarate  (cytosol)

12. LL-2,6-diaminoheptanedioate:2-oxoglutarate aminotransferase (rxn07441_c0), EC 2.6.1.83
   2-Oxoglutarate + LL-2,6-Diaminopimelate → tetrahydrodipicolinate + H2O + L-Glutamate + H+  (cytosol)
   Genes: SFV72239.1

13. N6-Acetyl-LL-2,6-diaminoheptanedioate amidohydrolase (rxn01972_c0), EC 3.5.1.47
   H2O + N-acetyl-LL-2,6-diaminopimelate → Acetate + LL-2,6-Diaminopimelate  (cytosol)

14. meso-2,6-diaminoheptanedioate carboxy-lyase (L-lysine-forming) (rxn00313_c0), EC 4.1.1.20
   H+ + meso-2,6-Diaminopimelate → L-Lysine + CO2  (cytosol)
   Genes: SFV72373.1

Genes: SFV72240.1, SFV74120.1, SFV72775.1, SFV73352.1, SFV72373.1, SFV72239.1, SFV72774.1, SFV72491.1, SFV72096.1